Pentose phosphate pathway in Lactiplantibacillus pentosus DSM 20314
Subsystem of Lactobacillus pentosus DSM 20314 (Tjmoutinho/Lactobacillus), a genome-scale metabolic model of Lactiplantibacillus pentosus DSM 20314. It holds 16 reactions and 22 genes.
The model file names no subsystems; reactions are grouped by the subsystem or pathway that their identifiers have in BiGG, VMH, KEGG or MetaCyc, so a group may be only a fragment of its pathway.

1. beta-D-Glucose:NAD+ 1-oxoreductase, EC 1.1.1.118, 1.1.1.47
   NAD + beta-D-Glucose ⇌ NADH + H+ + Gluconolactone  (cytosol)
   Genes: 1423791_._3_._peg_._3280 or 1423791_._3_._peg_._3280

2. beta-D-Glucose:NADP+ 1-oxoreductase, EC 1.1.1.119, 1.1.1.47
   NADP + beta-D-Glucose ⇌ NADPH + H+ + Gluconolactone  (cytosol)
   Genes: 1423791_._3_._peg_._3280 or 1423791_._3_._peg_._3280

3. ATP:D-ribose 5-phosphotransferase, EC 2.7.1.15
   ATP + D-Ribose ⇌ ADP + H+ + ribose-5-phosphate  (cytosol)
   Genes: 1423791_._3_._peg_._2938 or 1423791_._3_._peg_._316 or 1423791_._3_._peg_._959

4. ATP:D-ribose-5-phosphate diphosphotransferase, EC 2.7.6.1
   ATP + ribose-5-phosphate ⇌ AMP + H+ + PRPP  (cytosol)
   Genes: 1423791_._3_._peg_._1630 or 1423791_._3_._peg_._2951

5. Sedoheptulose-7-phosphate:D-glyceraldehyde-3-phosphate glycolaldehyde transferase, EC 2.2.1.1
   Glyceraldehyde3-phosphate + Sedoheptulose7-phosphate ⇌ ribose-5-phosphate + D-Xylulose5-phosphate  (cytosol)
   Genes: 1423791_._3_._peg_._128 or 1423791_._3_._peg_._473 or 1423791_._3_._peg_._474

6. D-Ribose 1,5-phosphomutase, EC 5.4.2.2, 5.4.2.7
   Ribose 1-phosphate ⇌ ribose-5-phosphate  (cytosol)
   Genes: 1423791_._3_._peg_._2035 or 1423791_._3_._peg_._904

7. D-Ribulose-5-phosphate 3-epimerase, EC 5.1.3.1
   D-Ribulose5-phosphate ⇌ D-Xylulose5-phosphate  (cytosol)
   Genes: 1423791_._3_._peg_._2329

8. D-Xylulose 5-phosphate D-glyceraldehyde-3-phosphate-lyase (adding phosphate; acetyl-phosphate-forming), EC 4.1.2.22, 4.1.2.9
   Phosphate + D-Xylulose5-phosphate → H2O + Glyceraldehyde3-phosphate + Acetylphosphate  (cytosol)
   Genes: 1423791_._3_._peg_._1247 or 1423791_._3_._peg_._2535

9. sedoheptulose-7-phosphate:D-glyceraldehyde-3-phosphate glyceronetransferase, EC 2.2.1.2
   Glyceraldehyde3-phosphate + Sedoheptulose7-phosphate ⇌ D-fructose-6-phosphate + D-Erythrose4-phosphate  (cytosol)
   Genes: 1423791_._3_._peg_._1199

10. 2-deoxy-D-ribose-5-phosphate acetaldehyde-lyase (D-glyceraldehyde-3-phosphate-forming), EC 4.1.2.4
   deoxyribose-5-phosphate ⇌ Acetaldehyde + Glyceraldehyde3-phosphate  (cytosol)
   Genes: 1423791_._3_._peg_._2941

11. ATP:2-dehydro-3-deoxy-D-gluconate 6-phosphotransferase, EC 2.7.1.178, 2.7.1.45
   ATP + 2-keto-3-deoxygluconate ⇌ ADP + H+ + 2-Keto-3-deoxy-6-phosphogluconate  (cytosol)
   Genes: 1423791_._3_._peg_._3124

12. Deoxyribokinase, EC 2.7.1.15
   ADP + H+ + deoxyribose-5-phosphate ⇌ ATP + Thyminose  (cytosol)
   Genes: 1423791_._3_._peg_._2938 or 1423791_._3_._peg_._316 or 1423791_._3_._peg_._959

13. ATP:D-Gluconate 6-phosphotransferase, EC 2.7.1.12
   ATP + GLCN ⇌ ADP + H+ + 6-Phospho-D-gluconate  (cytosol)
   Genes: 1423791_._3_._peg_._1774 or 1423791_._3_._peg_._1774

14. 6-Phospho-D-gluconate:NADP+ 2-oxidoreductase (decarboxylating), EC 1.1.1.351, 1.1.1.44
   NADP + 6-Phospho-D-gluconate → NADPH + CO2 + D-Ribulose5-phosphate  (cytosol)
   Genes: 1423791_._3_._peg_._1775 or 1423791_._3_._peg_._2244

15. beta-D-Glucose-6-phosphate:NADP+ 1-oxoreductase, EC 1.1.1.49
   NADP + beta-D-Glucose 6-phosphate ⇌ NADPH + H+ + 6-phospho-D-glucono-1-5-lactone  (cytosol)
   Genes: 1423791_._3_._peg_._2555

16. 6-Phospho-D-glucono-1,5-lactone lactonohydrolase, EC 3.1.1.31
   H2O + 6-phospho-D-glucono-1-5-lactone → H+ + 6-Phospho-D-gluconate  (cytosol)
   Genes: 1423791_._3_._peg_._1678